Cardiolipin Biosynthesis CL(12:0/i-13:0/18:0/i-18:0) (SMP0620101)

Organism: Rattus norvegicus
Category: Metabolite Pathway / Metabolic
Propagated by homology from SMP0193228

Summary
Cardiolipin (CL) is an important component of the inner mitochondrial membrane where it constitutes about 20% of the total lipid composition. It is essential for the optimal function of numerous enzymes that are involved in mitochondrial energy metabolism (Wikipedia). Cardiolipin biosynthesis occurs mainly in the mitochondria, but there also exists an alternative synthesis route for CDP-diacylglycerol that takes place in the endoplasmic reticulum. This second route may supplement this pathway. All membrane-localized enzymes are coloured dark green in the image. First, dihydroxyacetone phosphate (or glycerone phosphate) from glycolysis is used by the cytosolic enzyme glycerol-3-phosphate dehydrogenase [NAD(+)] to synthesize sn-glycerol 3-phosphate. Second, the mitochondrial outer membrane enzyme glycerol-3-phosphate acyltransferase esterifies an acyl-group to the sn-1 position of sn-glycerol 3-phosphate to form 1-acyl-sn-glycerol 3-phosphate (lysophosphatidic acid or LPA). Third, the enzyme 1-acyl-sn-glycerol-3-phosphate acyltransferase converts LPA into phosphatidic acid (PA or 1,2-diacyl-sn-glycerol 3-phosphate) by esterifying an acyl-group to the sn-2 position of the glycerol backbone. PA is then transferred to the inner mitochondrial membrane to continue cardiolipin synthesis. Fourth, magnesium-dependent phosphatidate cytidylyltransferase catalyzes the conversion of PA into CDP-diacylglycerol. Fifth, CDP-diacylglycerol--glycerol-3-phosphate 3-phosphatidyltransferase synthesizes phosphatidylglycerophosphate (PGP). Sixth, phosphatidylglycerophosphatase and protein-tyrosine phosphatase dephosphorylates PGP to form phosphatidylglycerol (PG). Last, cardiolipin synthase catalyzes the synthesis of cardiolipin by transferring a phosphatidyl group from a second CDP-diacylglycerol to PG. It requires a divalent metal cation cofactor.

References
PMID 15057822, PMID 22673903, PMID 15489334, PMID 15632090